# Cardiolipin Biosynthesis CL(18:4(6Z,9Z,12Z,15Z)/14:0/16:0/20:4(5Z,8Z,11Z,14Z)) (SMP0218874)

Organism: Homo sapiens
Category: Metabolite Pathway / Metabolic

## Description
Cardiolipin (CL) is an important component of the inner mitochondrial membrane where it constitutes about 20% of the total lipid composition. It is essential for the optimal function of numerous enzymes that are involved in mitochondrial energy metabolism (Wikipedia). Cardiolipin biosynthesis occurs mainly in the mitochondria, but there also exists an alternative synthesis route for CDP-diacylglycerol that takes place in the endoplasmic reticulum. This second route may supplement this pathway. All membrane-localized enzymes are coloured dark green in the image. First, dihydroxyacetone phosphate (or glycerone phosphate) from glycolysis is used by the cytosolic enzyme glycerol-3-phosphate dehydrogenase [NAD(+)] to synthesize sn-glycerol 3-phosphate. Second, the mitochondrial outer membrane enzyme glycerol-3-phosphate acyltransferase esterifies an acyl-group to the sn-1 position of sn-glycerol 3-phosphate to form 1-acyl-sn-glycerol 3-phosphate (lysophosphatidic acid or LPA). Third, the enzyme 1-acyl-sn-glycerol-3-phosphate acyltransferase converts LPA into phosphatidic acid (PA or 1,2-diacyl-sn-glycerol 3-phosphate) by esterifying an acyl-group to the sn-2 position of the glycerol backbone. PA is then transferred to the inner mitochondrial membrane to continue cardiolipin synthesis. Fourth, magnesium-dependent phosphatidate cytidylyltransferase catalyzes the conversion of PA into CDP-diacylglycerol. Fifth, CDP-diacylglycerol--glycerol-3-phosphate 3-phosphatidyltransferase synthesizes phosphatidylglycerophosphate (PGP). Sixth, phosphatidylglycerophosphatase and protein-tyrosine phosphatase dephosphorylates PGP to form phosphatidylglycerol (PG). Last, cardiolipin synthase catalyzes the synthesis of cardiolipin by transferring a phosphatidyl group from a second CDP-diacylglycerol to PG. It requires a divalent metal cation cofactor.

## References
PMID 16678169, PMID 21173190, PMID 22409430, PMID 18238778, PMID 16460752, PMID 24549054, PMID 7772607, PMID 14702039, PMID 17974005